AGORA2 Escherichia coli DEC13D: Aminosugar metabolism
Organism: Escherichia coli DEC13D
16 reactions and 29 genes.

- N-acetylneuraminate → N-acetyl-D-mannosamine + Pyruvate in the cytosol. N-Acetylneuraminate lyase (EC 4.1.3.3), encoded by (WP_000224721.1 or BE23_RS06405) or (BE23_RS06405 or WP_000224721.1).
- N-acetyl-D-mannosamine + ATP → N-acetyl-D-mannosamine 6-phosphate(2-) + ADP + H+ in the cytosol. N-Acetyl-D-Mannosamine Kinase (EC 2.7.1.60), encoded by WP_000209017.1 or BE23_RS06420.
- N-acetyl-D-mannosamine 6-phosphate(2-) ⇌ N-acetyl-D-glucosamine 6-phosphate(2-) in the cytosol. N-acetylmannosamine 6-phosphate epimerase (EC 5.1.3.9), encoded by BE23_RS06415.
- N-acetyl-D-glucosamine 6-phosphate(2-) ⇌ N-Acetyl-D-glucosamine 1-phosphate in the cytosol. Phosphoacetylglucosamine Mutase (EC 5.4.2.3), encoded by WP_000816471.1 or BE23_RS23010.
- N-Acetyl-D-glucosamine 1-phosphate + H+ + UTP → Diphosphate + UDP-N-acetyl-alpha-D-glucosamine(2-) in the cytosol. UDP-N-Acetylglucosamine Diphosphorylase (EC 2.7.7.23), encoded by 868199.3.4112_5_4.peg.
- UDP-N-acetyl-alpha-D-glucosamine(2-) ⇌ UDP-N-acetyl-D-mannosamine in the cytosol. UDP-N-acetylglucosamine 2-epimerase (EC 5.1.3.14), encoded by BE23_RS03730 or WP_000866670.1.
- H2O + 2 NAD+ + UDP-N-acetyl-D-mannosamine → 3 H+ + 2 NADH + UDP-N-acetyl-D-mannosaminouronate in the cytosol. UDP-N-acetyl-D-mannosamine oxidoreductase (EC 1.1.1.336), encoded by BE23_RS03725 or WP_000006625.1.
- H2O + UDP-N-acetyl-alpha-D-glucosamine(2-) ⇌ N-acetyl-D-mannosamine + H+ + UDP in the cytosol. UDP-N-acetyl-D-glucosamine 2-epimerase (Hydrolysis) (EC 3.2.1.183, 5.1.3.14, 5.1.3.7), encoded by BE23_RS03730 or WP_000866670.1.
- UDP-N-acetyl-alpha-D-glucosamine(2-) ⇌ UDP-N-acetyl-D-galactosamine(2-) in the cytosol. UDP-N-Acetylglucosamine 4-Epimerase (EC 5.1.3.7), encoded by BE23_RS19410 or (BE23_RS12365 or WP_000627856.1 or BE23_RS19410 or BE23_RS12440).
- (R)-3-Hydroxytetradecanoyl-[acyl-carrier protein] + UDP-N-acetyl-alpha-D-glucosamine(2-) ⇌ acyl carrier protein + UDP-3-O-(3-hydroxytetradecanoyl)-N-acetylglucosamine in the cytosol. UDP-N-acetylglucosamine acyltransferase (EC 2.3.1.129), encoded by BE23_RS22060 or WP_000565966.1.
- Phosphoenolpyruvate + UDP-N-acetyl-alpha-D-glucosamine(2-) ⇌ phosphate + UDP-N-acetyl-3-O-(1-carboxyvinyl)-D-glucosamine in the cytosol. UDP-N-acetylglucosamine 1-carboxyvinyltransferase (EC 2.5.1.7), encoded by BE23_RS06550 or WP_000357259.1.
- N-acetyl-D-glucosamine 6-phosphate(2-) + H2O → Acetate + D-Glucosamine 6-phosphate in the cytosol. N-Acetylglucosamine-6-Phosphate Deacetylase (EC 3.5.1.25), encoded by WP_000271170.1 or WP_001324786.1 or BE23_RS19790.
- D-Glucosamine 6-phosphate + H2O → D-Fructose 6-phosphate + Ammonium in the cytosol. Glucosamine-6-Phosphate Deaminase (EC 3.5.99.6), encoded by WP_000766900.1 or WP_001237072.1 or BE23_RS19785.
- D-Fructose 6-phosphate + L-glutamine → D-Glucosamine 6-phosphate + L-glutamate in the cytosol. Glutamine-Fructose-6-Phosphate Transaminase (EC 2.6.1.16), encoded by 868199.3.4111.peg.
- UDP-glucosamine ⇌ UDP-galactosamine in the cytosol. UDPglucosamine 4-epimerase, encoded by BE23_RS12365 or WP_000627856.1 or BE23_RS19410 or BE23_RS12440.
- ATP + D-Glucosamine → ADP + D-Glucosamine 6-phosphate + H+ in the cytosol. Hexokinase (D-Glucosamine:ATP) (EC 2.7.1.1, 2.7.1.8), encoded by WP_001208134.1 or BE23_RS11790.

Genes: WP_000816471.1, BE23_RS23010, WP_000224721.1, BE23_RS06405, WP_000271170.1, WP_001324786.1, BE23_RS19790, BE23_RS06415, WP_000209017.1, BE23_RS06420, BE23_RS12365, WP_000627856.1, BE23_RS19410, BE23_RS12440, WP_000766900.1, WP_001237072.1, BE23_RS19785, 868199.3.4111.peg, WP_001208134.1, BE23_RS11790, BE23_RS03725, WP_000006625.1, BE23_RS03730, WP_000866670.1, BE23_RS22060, WP_000565966.1, BE23_RS06550, WP_000357259.1, 868199.3.4112_5_4.peg